Methionine and cysteine metabolism in Streptococcus sanguinis SK49
Subsystem of AGORA2 Streptococcus sanguinis SK49, a genome-scale metabolic model of Streptococcus sanguinis SK49, version 2.01. It holds 26 reactions and 37 genes.

- O-Acetyl-L-homoserine + Reduced thioredoxin + thiosulfate(2-) <-> Acetate + H+ + L-homocysteine + Sulfite + Oxidized thioredoxin in the cytosol. O-Acetyl-L-homoserine acetate-lyase (EC 2.5.1.49), encoded by WP_002933094.1 or HMPREF9380_RS06435.
- O-Acetyl-L-serine + Reduced thioredoxin + thiosulfate(2-) <-> Acetate + L-cysteine + H+ + Sulfite + Oxidized thioredoxin in the cytosol. cysteine synthase (Thiosulfate) (EC 2.5.1.47), encoded by HMPREF9380_RS07710.
- L-cysteine + H2O -> Hydrogen sulfide + Ammonium + Pyruvate in the cytosol. Cysteine Desulfhydrase (EC 4.4.1.1), encoded by HMPREF9380_RS05690.
- O-Acetyl-L-homoserine + Hydrogen sulfide -> Acetate + H+ + L-homocysteine in the cytosol. O-acetylhomoserine (thiol)-lyase (EC 2.5.1.49), encoded by 888808.3.900.peg.
- S-Adenosyl-L-homocysteine + H2O <-> Adenosine + L-homocysteine in the cytosol. Adenosylhomocysteinase (EC 3.3.1.1), encoded by WP_002932357.1 or HMPREF9380_RS08260 or WP_002932408.1.
- L-homocysteine + L-serine -> L-cystathionine + H2O in the cytosol. Cystathionine Beta-Synthase (EC 4.2.1.22), encoded by 888808.3.636_5.peg.
- L-cystathionine + H2O -> L-homocysteine + Ammonium + Pyruvate in the cytosol. cystathionine b-lyase (EC 4.4.1.8), encoded by 888808.3.1052_18.peg.
- S-Adenosyl-L-methionine + L-homocysteine -> S-Adenosyl-L-homocysteine + H+ + L-methionine in the cytosol. homocysteine S-methyltransferase (EC 2.1.1.10), encoded by 888808.3.1328.peg.
- 5 Methyltetrahydropteroyltri L glutamate + S-Adenosyl-L-homocysteine + H+ <-> S-Adenosyl-L-methionine + Tetrahydropteroyltri L glutamate in the cytosol. Methyltransferase (EC 2.1.1.-), encoded by WP_032907446.1 or HMPREF9380_RS08985 or HMPREF9380_RS03620.
- 3 S-Adenosyl-L-methionine <-> 3 5-Methylthioadenosine + 4 H+ + Nicotianamine in the cytosol. S-adenosyl-L-methionine:S-adenosyl-L-methionine 3-amino-3-carboxypropyltransferase, encoded by HMPREF9380_RS07710.
- S-Adenosyl-L-homocysteine + H2O <-> Adenine + S-Ribosyl-L-homocysteine in the cytosol. S-adenosylhomocysteine nucleosidase reversible (EC 3.2.2.9), encoded by HMPREF9380_RS02830 and HMPREF9380_RS02830.
- S-Ribosyl-L-homocysteine -> 4,5-dihydroxy-2,3-pentanedione + L-homocysteine in the cytosol. S-ribosylhomocysteine cleavage enzyme (EC 4.4.1.21), encoded by WP_002932577.1 or HMPREF9380_RS07780.
- L-homocysteine + S-Methyl-L-methionine -> H+ + 2 L-methionine in the cytosol. Homocysteine Methyltransferase (EC 2.1.1.10), encoded by WP_002933835.1 or HMPREF9380_RS04375.
- ATP + H2O + L-methionine -> S-Adenosyl-L-methionine + phosphate + Diphosphate in the cytosol. Methionine Adenosyltransferase (EC 2.5.1.6), encoded by HMPREF9380_RS06300.
- L-Methionine Sulfoxide + Reduced thioredoxin <-> H2O + L-methionine + Oxidized thioredoxin in the cytosol. L-methionine-S-oxide reductase, reversible (EC 1.8.4.13, 1.8.4.14), encoded by HMPREF9380_RS09230 or HMPREF9380_RS04470.
- 5 Methyltetrahydropteroyltri L glutamate + L-homocysteine -> L-methionine + Tetrahydropteroyltri L glutamate in the cytosol. 5 methyltetrahydropteroyltriglutamate homocysteine S methyltransferase (EC 2.1.1.14), encoded by 888808.3.371_18.peg.
- 3-Sulfolactate <-> H+ + Pyruvate + Sulfite in the cytosol. 3-sulfolactate bisulfite-lyase, encoded by HMPREF9380_RS03805 or gloA [WP_002895748.1].
- L-cysteine + O-Succinyl-L-homoserine <-> L-cystathionine + H+ + Succinate in the cytosol. O-succinylhomoserine lyase reversible (EC 4.2.99.9), encoded by WP_032907666.1 or HMPREF9380_RS02530 or WP_004193197.1.
- O-Acetyl-L-serine + Hydrogen sulfide -> Acetate + L-cysteine + H+ in the cytosol. cysteine synthase (EC 2.5.1.47), encoded by 888808.3.636_5.peg.
- O-Acetyl-L-homoserine + L-cysteine -> Acetate + L-cystathionine + H+ in the cytosol. O-Acetyl-L-homoserine succinate-lyase (adding cysteine) (EC 2.5.1.48), encoded by 888808.3.1712.peg.
- Hydrogen sulfide + O-Succinyl-L-homoserine -> H+ + L-homocysteine + Succinate in the cytosol. O-succinylhomoserine lyase (H2S), irreversible (EC 4.2.99.9), encoded by HMPREF9380_RS06435.
- L-homoserine + Succinyl-CoA -> CoA + O-Succinyl-L-homoserine in the cytosol. homoserine O-succinyltransferase (EC 2.3.1.46), encoded by 888808.3.1061.peg.
- H2O + O-Succinyl-L-homoserine -> 2-Oxobutanoate + H+ + Ammonium + Succinate in the cytosol. O-succinylhomoserine lyase (elimination), encoded by WP_032907666.1 or WP_004193197.1 or HMPREF9380_RS02530.
- 3-Mercaptolactate + NAD+ <-> H+ + 3-mercaptopyruvate + NADH in the cytosol. 3-Mercaptolactate:NAD+ Oxidoreductase (EC 1.1.1.27), encoded by WP_002933678.1 or HMPREF9380_RS04880.
- Acetyl-CoA + L-serine -> O-Acetyl-L-serine + CoA in the cytosol. Serine acetyltransferase (EC 2.3.1.30), encoded by 888808.3.1901_1.peg or 888808.3.1947_4.peg or 888808.3.2199_3.peg.
- L-serine -> Ammonium + Pyruvate in the cytosol. L-Serine Ammonia-Lyase Ec:4.3.1.17, encoded by HMPREF9380_RS10505 and HMPREF9380_RS10500.

Genes: WP_032907446.1, HMPREF9380_RS08985, HMPREF9380_RS03620, WP_002932357.1, HMPREF9380_RS08260, WP_002932408.1, HMPREF9380_RS02830, 888808.3.900.peg, WP_002933094.1, HMPREF9380_RS06435, HMPREF9380_RS07710, HMPREF9380_RS05690, 888808.3.636_5.peg, 888808.3.1052_18.peg, 888808.3.1328.peg, WP_002933835.1, HMPREF9380_RS04375, 888808.3.1061.peg, WP_002933678.1, HMPREF9380_RS04880, HMPREF9380_RS06300, 888808.3.1712.peg, HMPREF9380_RS09230, HMPREF9380_RS04470, 888808.3.371_18.peg, WP_002932577.1, HMPREF9380_RS07780, 888808.3.1901_1.peg, 888808.3.1947_4.peg, 888808.3.2199_3.peg, WP_032907666.1, HMPREF9380_RS02530, WP_004193197.1, HMPREF9380_RS03805, gloA, HMPREF9380_RS10505, HMPREF9380_RS10500